# Cardiolipin Biosynthesis CL(22:5(7Z,10Z,13Z,16Z,19Z)/22:5(4Z,7Z,10Z,13Z,16Z)/20:3(11Z,14Z,17Z)/18:1(9Z)) (SMP0341083)

Organism: Mus musculus
Category: Metabolite Pathway / Metabolic

## Summary
Cardiolipin (CL) is an important component of the inner mitochondrial membrane where it constitutes about 20% of the total lipid composition. It is essential for the optimal function of numerous enzymes that are involved in mitochondrial energy metabolism (Wikipedia). Cardiolipin biosynthesis occurs mainly in the mitochondria, but there also exists an alternative synthesis route for CDP-diacylglycerol that takes place in the endoplasmic reticulum. This second route may supplement this pathway. All membrane-localized enzymes are coloured dark green in the image. First, dihydroxyacetone phosphate (or glycerone phosphate) from glycolysis is used by the cytosolic enzyme glycerol-3-phosphate dehydrogenase [NAD(+)] to synthesize sn-glycerol 3-phosphate. Second, the mitochondrial outer membrane enzyme glycerol-3-phosphate acyltransferase esterifies an acyl-group to the sn-1 position of sn-glycerol 3-phosphate to form 1-acyl-sn-glycerol 3-phosphate (lysophosphatidic acid or LPA). Third, the enzyme 1-acyl-sn-glycerol-3-phosphate acyltransferase converts LPA into phosphatidic acid (PA or 1,2-diacyl-sn-glycerol 3-phosphate) by esterifying an acyl-group to the sn-2 position of the glycerol backbone. PA is then transferred to the inner mitochondrial membrane to continue cardiolipin synthesis. Fourth, magnesium-dependent phosphatidate cytidylyltransferase catalyzes the conversion of PA into CDP-diacylglycerol. Fifth, CDP-diacylglycerol--glycerol-3-phosphate 3-phosphatidyltransferase synthesizes phosphatidylglycerophosphate (PGP). Sixth, phosphatidylglycerophosphatase and protein-tyrosine phosphatase dephosphorylates PGP to form phosphatidylglycerol (PG). Last, cardiolipin synthase catalyzes the synthesis of cardiolipin by transferring a phosphatidyl group from a second CDP-diacylglycerol to PG. It requires a divalent metal cation cofactor.

## References
PMID 3027100, PMID 3755721, PMID 3015943, PMID 1721057, PMID 16682971, PMID 16141072